One subsystem of SRR9206167.asm1 (Gibbons-Lab/2021_microbiome_course_data), a genome-scale metabolic model of an organism or community that the file does not name: 23 reactions and 12 genes.
The model file names no subsystems; reactions are grouped by the subsystem or pathway that their identifiers have in BiGG, VMH, KEGG or MetaCyc, so a group may be only a fragment of its pathway.

1. Homoserine O trans acetylase, EC 2.3.1.31
   Acetyl-CoA + L-Homoserine => O Acetyl L homoserine + CoA  (cytosol)
   Genes: k141_57_126 or k141_57_127
   Rhea 13701, 13702; KEGG R01776; MetaNetX MNXR100736

2. O acetylhomoserine  thiol  lyase, EC 2.5.1.49
   O Acetyl L homoserine + Methanethiol => Acetate + H+ + L-Methionine  (cytosol)
   Genes: k141_57_126 or (k141_2_43 and k141_57_126)
   Rhea 10048, 10049; KEGG R00651; MetaNetX MNXR95634

3. HCYSS2
   Acetate + H+ + L-Homocysteine + Sulfite + Oxidized thioredoxin => O Acetyl L homoserine + Reduced thioredoxin + Thiosulfate  (cytosol)
   Genes: k141_57_126

4. O acetylhomoserine  thiol  lyase, EC 2.5.1.49
   O Acetyl L homoserine + Hydrogen sulfide => Acetate + H+ + L-Homocysteine  (cytosol)
   Genes: k141_57_126
   Rhea 27822, 27823; KEGG R01287; MetaNetX MNXR95631

5. Metb1 (rev), EC 2.5.1.48
   O Acetyl L homoserine + L-Cysteine <=> Acetate + L-Cystathionine + H+  (cytosol)
   Genes: k141_57_126
   Rhea 30931, 30932; KEGG R03217; MetaNetX MNXR95637

6. Cystathionine g lyase, EC 4.4.1.1
   L-Cystathionine + H2O => 2-Oxobutanoate + L-Cysteine + Ammonium  (cytosol)
   Genes: k141_57_126
   Rhea 14005, 14006; KEGG R01001; MetaNetX MNXR97012

7. O-succinylhomoserine lyase (L-cysteine), EC 2.5.1.48
   L-Cysteine + O-Succinyl-L-homoserine => L-Cystathionine + H+ + Succinate  (cytosol)
   Genes: k141_57_126
   Rhea 20397, 20398; KEGG R03260; MetaNetX MNXR104380

8. Cystathionine b-lyase, EC 4.4.1.8
   L-Cystathionine + H2O => L-Homocysteine + Ammonium + Pyruvate  (cytosol)
   Genes: k141_36_24 or k141_57_126
   Rhea 13965, 13966; KEGG R01286; MetaNetX MNXR96469

9. Adenosylhomocysteinase, EC 3.3.1.1
   S-Adenosyl-L-homocysteine + H2O <=> Adenosine + L-Homocysteine  (cytosol)
   Genes: k141_45_9
   Rhea 21708, 21709; KEGG R00192; MetaNetX MNXR95492

10. Cystathionine beta synthase, EC 4.2.1.22
   L-Homocysteine + L-Serine => L-Cystathionine + H2O  (cytosol)
   Genes: k141_2_43
   Rhea 10112, 10113; KEGG R01290; MetaNetX MNXR97019

11. Homocysteine S-methyltransferase, EC 2.1.1.10
   S-Adenosyl-L-methionine + L-Homocysteine => S-Adenosyl-L-homocysteine + H+ + L-Methionine  (cytosol)
   Genes: k141_30_83 or k141_51_235
   Rhea 21820, 21821; KEGG R00650; MetaNetX MNXR100577

12. Cytosine 5 methyltransferase, EC 2.1.1.37
   S-Adenosyl-L-methionine + Cytosine <=> 5-Methylcytosine + S-Adenosyl-L-homocysteine + H+  (cytosol)
   Genes: k141_57_96
   MetaNetX MNXR97062

13. Methionine adenosyltransferase, EC 2.5.1.6
   ATP + H2O + L-Methionine => S-Adenosyl-L-methionine + Phosphate + Diphosphate  (cytosol)
   Genes: k141_11_42
   Rhea 21080, 21081; KEGG R00177; MetaNetX MNXR101407

14. Methionine g lyase, EC 4.4.1.11
   H2O + L-Methionine => 2-Oxobutanoate + Methanethiol + Ammonium  (cytosol)
   Genes: k141_57_126
   Rhea 23800, 23801; KEGG R00654; MetaNetX MNXR101474

15. Methionine oxidation (spontaneous)
   Hydrogen peroxide + L-Methionine => H2O + L-Methionine Sulfoxide  (cytosol)
   Genes: none (spontaneous)
   MetaNetX MNXR101479

16. L-methionine-S-oxide reductase, EC 1.8.4.13, 1.8.4.14
   L-Methionine Sulfoxide + Reduced thioredoxin => H2O + L-Methionine + Oxidized thioredoxin  (cytosol)
   Genes: k141_36_17 or k141_57_36 or (k141_36_17 and k141_57_36)
   KEGG R02025; MetaNetX MNXR101484

17. Methionine oxidation 2 (spontaneous)
   Hydrogen peroxide + L-Methionine => H2O + L-methionine-R-sulfoxide  (cytosol)
   Genes: none (spontaneous)
   MetaNetX MNXR138590

18. L-methionine-R-sulfoxide reductase, EC 1.8.4.14
   L-methionine-R-sulfoxide + Reduced thioredoxin => H2O + L-Methionine + Oxidized thioredoxin  (cytosol)
   Genes: k141_36_17 or k141_57_36 or (k141_36_17 and k141_57_36)
   KEGG R07608; MetaNetX MNXR138594

19. MS_1
   L-Homocysteine + 5 Methyltetrahydropteroyltri L glutamate C25H36N8O12 <=> Tetrahydropteroyltri L glutamate C24H34N8O12 + L-Methionine  (cytosol)
   Genes: k141_36_58

20. Methionine synthase, EC 2.1.1.13
   5-Methyltetrahydrofolate + L-Homocysteine => H+ + L-Methionine + 5,6,7,8-Tetrahydrofolate  (cytosol)
   Genes: k141_51_235
   Rhea 11172, 11173; KEGG R00946; MetaNetX MNXR101481

21. O succinylhomoserine lyase  H2S, EC 2.5.1.-, 2.5.1.48
   Hydrogen sulfide + O-Succinyl-L-homoserine <=> L-Homocysteine + Succinate + H+  (cytosol)
   Genes: k141_57_126
   Rhea 27826, 27827; KEGG R01288; MetaNetX MNXR104382

22. O-succinylhomoserine lyase (H2S), EC 2.5.1.-, 2.5.1.48
   Hydrogen sulfide + O-Succinyl-L-homoserine <=> H+ + L-Homocysteine + Succinate  (cytosol)
   Genes: k141_57_126
   Rhea 27826, 27827; KEGG R01288; MetaNetX MNXR104382

23. O succinylhomoserine lyase  elimination   reversible, EC 2.5.1.48, 4.2.99.9
   H2O + O-Succinyl-L-homoserine => 2-Oxobutanoate + H+ + Ammonium + Succinate  (cytosol)
   Genes: k141_57_126
   KEGG R00999; MetaNetX MNXR104384

Genes: k141_45_9, k141_57_126, k141_2_43, k141_36_24, k141_57_96, k141_30_83, k141_51_235, k141_57_127, k141_11_42, k141_36_17, k141_57_36, k141_36_58

Subsystem: Methionine Metabolism